Lysine degradation - Yersinia enterocolitica (type O:5) YE53/03
KEGG pathway yee00310
Organism: Yersinia enterocolitica (type O:5) YE53/03 (Prokaryotes > Bacteria > Enterobacteria > Yersinia)
Derived from the reference map by orthology, which does not show that the pathway is active here.
Class: Metabolism > Amino acid metabolism

Reactions
5-Oxopentanoate <=> Glutarate. 5-Oxopentanoate + NAD+ + H2O <=> Glutarate + NADH + H+ (R02401, EC 1.2.1.20). Catalysed by succinate-semialdehyde dehydrogenase / glutarate-semialdehyde dehydrogenase: gabD (YE5303_01351).
Crotonoyl-CoA => (S)-3-Hydroxybutanoyl-CoA. (S)-3-Hydroxybutanoyl-CoA <=> Crotonoyl-CoA + H2O (R03026, EC 4.2.1.17). Catalysed by 3-hydroxyacyl-CoA dehydrogenase / enoyl-CoA hydratase / 3-hydroxybutyryl-CoA epimerase: faoA (YE5303_10711); 3-hydroxyacyl-CoA dehydrogenase / enoyl-CoA hydratase / 3-hydroxybutyryl-CoA epimerase / enoyl-CoA isomerase: fadB (YE5303_42071).
(S)-3-Hydroxybutanoyl-CoA <=> Acetoacetyl-CoA. (S)-3-Hydroxybutanoyl-CoA + NAD+ <=> Acetoacetyl-CoA + NADH + H+ (R01975, EC 1.1.1.35). Catalysed by 3-hydroxyacyl-CoA dehydrogenase / enoyl-CoA hydratase / 3-hydroxybutyryl-CoA epimerase: faoA; 3-hydroxyacyl-CoA dehydrogenase / enoyl-CoA hydratase / 3-hydroxybutyryl-CoA epimerase / enoyl-CoA isomerase: fadB.
L-Lysine <=> D-Lysine (R00460, EC 5.1.1.10). Catalysed by amino-acid racemase: YE5303_10831.
2-Oxoadipate => (R)-2-Hydroxyglutarate. 2-Oxoadipate + Oxygen <=> (R)-2-Hydroxyglutarate + CO2 (R13011, EC 1.13.11.93). Catalysed by 2-oxoadipate dioxygenase/decarboxylase: YE5303_13841.
(R)-2-Hydroxyglutarate <=> 2-Oxoglutarate (R13036, EC 1.1.-.-). Catalysed by (R)-2-hydroxyglutarate dehydrogenase: YE5303_20171.
[Dihydrolipoyllysine-residue succinyltransferase] S-glutaryldihydrolipoyllysine => Glutaryl-CoA. Glutaryl-CoA + Enzyme N6-(dihydrolipoyl)lysine <=> CoA + [Dihydrolipoyllysine-residue succinyltransferase] S-glutaryldihydrolipoyllysine (R02571, EC 2.3.1.61). Catalysed by 2-oxoglutarate dehydrogenase E2 component (dihydrolipoamide succinyltransferase): sucB (YE5303_33691).
Enzyme N6-(dihydrolipoyl)lysine => Enzyme N6-(lipoyl)lysine. Enzyme N6-(dihydrolipoyl)lysine + NAD+ <=> Enzyme N6-(lipoyl)lysine + NADH + H+ (R07618, EC 1.8.1.4). Catalysed by dihydrolipoyl dehydrogenase: lpdA (YE5303_26431), YE5303_42201.
L-Lysine => Cadaverine. L-Lysine <=> Cadaverine + CO2 (R00462, EC 4.1.1.18). Catalysed by lysine decarboxylase: ldcC (YE5303_06261).
